One subsystem of iCyn731 (Fxe/biomodels), a genome-scale metabolic model of an organism or community that the file does not name: 11 reactions and 8 genes.
The model file names no subsystems; reactions are grouped by the subsystem or pathway that their identifiers have in BiGG, VMH, KEGG or MetaCyc, so a group may be only a fragment of its pathway.

1. ATP:alpha-D-glucose-1-phosphate adenyltransferase, EC 2.7.7.27
   H+ + ATP + Glucose-1-phosphate => PPi + ADPglucose  (cytosol)
   Genes: Cyan7425_4763

2. Maltose:orthophosphate 1-beta-D-glucosyltransferase, EC 2.4.1.8
   H+ + Phosphate + Maltose <=> D-Glucose + beta-D-Glucose 1-phosphate  (cytosol)
   Genes: Cyan7425_3917

3. alpha,alpha-Trehalose:orthophosphate beta-D-glucosyltransferase, EC 2.4.1.64
   H+ + Phosphate + TRHL <=> D-Glucose + beta-D-Glucose 1-phosphate  (cytosol)
   Genes: Cyan7425_3917

4. Amylomaltase (maltotriose), EC 2.4.1.25
   Maltose + Amylotriose <=> D-Glucose + Maltotetraose  (cytosol)
   Genes: Cyan7425_1055

5. Amylomaltase (maltotetraose), EC 2.4.1.25
   Maltose + Maltotetraose <=> D-Glucose + Maltopentaose  (cytosol)
   Genes: Cyan7425_1055

6. Amylomaltase (maltopentaose), EC 2.4.1.25
   Maltose + Maltopentaose <=> D-Glucose + Maltohexaose  (cytosol)
   Genes: Cyan7425_1055

7. beta-D-Glucose 1-phosphate 1,6-phosphomutase, EC 5.4.2.6
   beta-D-Glucose 1-phosphate <=> beta-D-Glucose 6-phosphate  (cytosol)
   Genes: Cyan7425_1738 or Cyan7425_3918

8. CTP:D-glucose-1-phosphate cytidylyltransferase, EC 2.7.7.33
   CTP + Glucose-1-phosphate <=> PPi + CDP-glucose  (cytosol)
   Genes: Cyan7425_2156 or Cyan7425_5185

9. 1,4-beta-D-Glucan glucohydrolase, EC 3.2.1.21
   H2O + CELB => 2 D-Glucose  (cytosol)
   Genes: Cyan7425_3061

10. beta-D-Glucoside glucohydrolase, EC 3.2.1.21
   H2O + CELB => 2 beta-D-Glucose  (cytosol)
   Genes: Cyan7425_3061

11. D-Glucoside glucohydrolase, EC 3.2.1.21
   H2O + D-Glucoside => D-Glucose + ROH  (cytosol)
   Genes: Cyan7425_3061

Genes: Cyan7425_4763, Cyan7425_3917, Cyan7425_1055, Cyan7425_1738, Cyan7425_3918, Cyan7425_2156, Cyan7425_5185, Cyan7425_3061

Subsystem: Starch and sucrose metabolism